A KEGG organism pathway
Organism: Burkholderia sp. MS455 (Prokaryotes > Bacteria > Betaproteobacteria > Burkholderia)
Derived from the reference map by orthology, which does not show that the pathway is active here.
Only part of this genome's gene assignments is listed here.

## Reaction sequence 1 (genes listed for only part of it)
(1) L-Leucine <=> 4-Methyl-2-oxopentanoate. L-Leucine + 2-Oxoglutarate <=> 4-Methyl-2-oxopentanoate + L-Glutamate (R01090, EC 2.6.1.42). Catalysed by branched-chain amino acid aminotransferase: FPJ27_33685.
(2) 4-Methyl-2-oxopentanoate + Enzyme N6-(lipoyl)lysine => [Dihydrolipoyllysine-residue (2-methylpropanoyl)transferase] S-(3-methylbutanoyl)dihydrolipoyllysine. 4-Methyl-2-oxopentanoate + Thiamin diphosphate <=> 3-Methyl-1-hydroxybutyl-ThPP + CO2 (R07601, EC 1.2.4.4). Catalysed by 2-oxoisovalerate dehydrogenase E1 component subunit alpha: FPJ27_25755. Then: 3-Methyl-1-hydroxybutyl-ThPP + Enzyme N6-(lipoyl)lysine <=> [Dihydrolipoyllysine-residue (2-methylpropanoyl)transferase] S-(3-methylbutanoyl)dihydrolipoyllysine + Thiamin diphosphate (R07602, EC 1.2.4.4). Catalysed by 2-oxoisovalerate dehydrogenase E1 component subunit alpha: FPJ27_25755.
(3) [Dihydrolipoyllysine-residue (2-methylpropanoyl)transferase] S-(3-methylbutanoyl)dihydrolipoyllysine => 3-Methylbutanoyl-CoA + Enzyme N6-(dihydrolipoyl)lysine. Reaction R04097.
(4) Enzyme N6-(dihydrolipoyl)lysine => Enzyme N6-(lipoyl)lysine. Enzyme N6-(dihydrolipoyl)lysine + NAD+ <=> Enzyme N6-(lipoyl)lysine + NADH + H+ (R07618, EC 1.8.1.4). Catalysed by dihydrolipoyl dehydrogenase: lpdA (FPJ27_25770), lpdA (FPJ27_27415), lpdA (FPJ27_30955).
(5) From the product of step 3: 3-Methylbutanoyl-CoA => 3-Methylcrotonyl-CoA. Reaction R04095.
(6) 3-Methylcrotonyl-CoA => 3-Methylglutaconyl-CoA. ATP + 3-Methylcrotonyl-CoA + HCO3- <=> ADP + Orthophosphate + 3-Methylglutaconyl-CoA (R04138, EC 6.4.1.4). Catalysed by 3-methylcrotonyl-CoA carboxylase beta subunit: FPJ27_17620.
(7) 3-Methylglutaconyl-CoA <=> (S)-3-Hydroxy-3-methylglutaryl-CoA. Reaction R02085.
(8) (S)-3-Hydroxy-3-methylglutaryl-CoA => Acetoacetate. Reaction R01360.

## Further reactions
- 3-Methyl-2-oxobutanoic acid + Thiamin diphosphate => 2-Methyl-1-hydroxypropyl-ThPP. 3-Methyl-2-oxobutanoic acid + Thiamin diphosphate <=> 2-Methyl-1-hydroxypropyl-ThPP + CO2 (R07599, EC 1.2.4.4). Catalysed by 2-oxoisovalerate dehydrogenase E1 component subunit alpha: FPJ27_25755.
- 2-Methyl-1-hydroxypropyl-ThPP + Enzyme N6-(lipoyl)lysine <=> [Dihydrolipoyllysine-residue (2-methylpropanoyl)transferase] S-(2-methylpropanoyl)dihydrolipoyllysine + Thiamin diphosphate (R07600, EC 1.2.4.4). Catalysed by 2-oxoisovalerate dehydrogenase E1 component subunit alpha: FPJ27_25755.
- (S)-3-Methyl-2-oxopentanoic acid + Thiamin diphosphate => 2-Methyl-1-hydroxybutyl-ThPP. (S)-3-Methyl-2-oxopentanoic acid + Thiamin diphosphate <=> 2-Methyl-1-hydroxybutyl-ThPP + CO2 (R07603, EC 1.2.4.4). Catalysed by 2-oxoisovalerate dehydrogenase E1 component subunit alpha: FPJ27_25755.
- Enzyme N6-(lipoyl)lysine + 2-Methyl-1-hydroxybutyl-ThPP => [Dihydrolipoyllysine-residue (2-methylpropanoyl)transferase] S-(2-methylbutanoyl)dihydrolipoyllysine + Thiamin diphosphate. 2-Methyl-1-hydroxybutyl-ThPP + Enzyme N6-(lipoyl)lysine <=> [Dihydrolipoyllysine-residue (2-methylpropanoyl)transferase] S-(2-methylbutanoyl)dihydrolipoyllysine + Thiamin diphosphate (R07604, EC 1.2.4.4). Catalysed by 2-oxoisovalerate dehydrogenase E1 component subunit alpha: FPJ27_25755.
- Acetyl-CoA <=> Acetoacetyl-CoA. 2 Acetyl-CoA <=> CoA + Acetoacetyl-CoA (R00238, EC 2.3.1.9). Catalysed by acetyl-CoA C-acetyltransferase: FPJ27_29115.
- (S)-3-Hydroxyisobutyrate <=> (S)-Methylmalonate semialdehyde. (S)-3-Hydroxyisobutyrate + NAD+ <=> (S)-Methylmalonate semialdehyde + NADH + H+ (R05066, EC 1.1.1.31). Catalysed by 3-hydroxyisobutyrate dehydrogenase: mmsB (FPJ27_09545), mmsB (FPJ27_16155).
- Acetoacetate <=> Acetoacetyl-CoA. Succinyl-CoA + Acetoacetate <=> Succinate + Acetoacetyl-CoA (R00410, EC 2.8.3.5). Catalysed by 3-oxoacid CoA-transferase subunit A: FPJ27_01885.
- L-Valine <=> 3-Methyl-2-oxobutanoic acid. L-Valine + 2-Oxoglutarate <=> 3-Methyl-2-oxobutanoic acid + L-Glutamate (R01214, EC 2.6.1.42). Catalysed by branched-chain amino acid aminotransferase: FPJ27_33685.
- 2-Methyl-3-oxopropanoate => Propanoyl-CoA. 2-Methyl-3-oxopropanoate + CoA + NAD+ <=> Propanoyl-CoA + CO2 + NADH + H+ (R00922, EC 1.2.1.27). Catalysed by malonate-semialdehyde dehydrogenase (acetylating) / methylmalonate-semialdehyde dehydrogenase: FPJ27_10980.
- L-Isoleucine <=> (S)-3-Methyl-2-oxopentanoic acid. L-Isoleucine + 2-Oxoglutarate <=> (S)-3-Methyl-2-oxopentanoic acid + L-Glutamate (R02199, EC 2.6.1.42). Catalysed by branched-chain amino acid aminotransferase: FPJ27_33685.

Name of this pathway: Valine, leucine and isoleucine degradation - Burkholderia sp. MS455
KEGG pathway buv00280
Class: Metabolism > Amino acid metabolism

## Modules complete in this genome
- Leucine degradation, leucine => acetoacetate + acetyl-CoA (M00036)
